Cardiolipin Biosynthesis CL(i-12:0/i-13:0/i-16:0/i-17:0) (SMP0051577, PW052485)

Organism: Homo sapiens
Category: Disease

Description
Cardiolipin (CL) is an important component of the inner mitochondrial membrane where it constitutes about 20% of the total lipid composition. It is essential for the optimal function of numerous enzymes that are involved in mitochondrial energy metabolism. (Wikipedia) Cardiolipin biosynthesis occurs mainly in the mitochondria, but there also exists an alternative synthesis route for CDP-diacylglycerol that takes place in the endoplasmic reticulum. This second route may supplement this pathway. All membrane-localized enzymes are coloured dark green in the image. First, dihydroxyacetone phosphate (or glycerone phosphate) from glycolysis is used by the cytosolic enzyme glycerol-3-phosphate dehydrogenase [NAD(+)] to synthesize sn-glycerol 3-phosphate. Second, the mitochondrial outer membrane enzyme glycerol-3-phosphate acyltransferase esterifies an acyl-group to the sn-1 position of sn-glycerol 3-phosphate to form 1-acyl-sn-glycerol 3-phosphate (lysophosphatidic acid or LPA). Third, the enzyme 1-acyl-sn-glycerol-3-phosphate acyltransferase converts LPA into phosphatidic acid (PA or 1,2-diacyl-sn-glycerol 3-phosphate) by esterifying an acyl-group to the sn-2 position of the glycerol backbone. PA is then transferred to the inner mitochondrial membrane to continue cardiolipin synthesis. Fourth, magnesium-dependent phosphatidate cytidylyltransferase catalyzes the conversion of PA into CDP-diacylglycerol. Fifth, CDP-diacylglycerol--glycerol-3-phosphate 3-phosphatidyltransferase synthesizes phosphatidylglycerophosphate (PGP). Sixth, phosphatidylglycerophosphatase and protein-tyrosine phosphatase dephosphorylates PGP to form phosphatidylglycerol (PG). Last, cardiolipin synthase catalyzes the synthesis of cardiolipin by transferring a phosphatidyl group from a second CDP-diacylglycerol to PG. It requires a divalent metal cation cofactor. Newly synthesized cardiolipins undergo remodeling, a process carried out by the enzyme tafazzin. A mutated tafazzin gene disrupts this post-synthetic remodeling and causes Barth syndrome (BTHS), an X-linked human disease (PMID: 16973164). BTHS patients seem to lack acyl specificity and consequently, many potential cardiolipin species can exist (PMID: 16226238).

Reactions
1. NADH + Dihydroxyacetone phosphate + Hydrogen Ion => NAD + Glycerol 3-phosphate; enzyme: Glycerol-3-phosphate dehydrogenase [NAD(+)], cytoplasmic (GPD1)
2. Isododecanoyl-CoA + Glycerol 3-phosphate => Coenzyme A + LPA(i-12:0/0:0); enzyme: Glycerol-3-phosphate acyltransferase 1, mitochondrial (GPAM)
3. LPA(i-12:0/0:0) + Isotridecanoyl-CoA => PA(i-12:0/i-13:0) + Coenzyme A; enzyme: 1-acyl-sn-glycerol-3-phosphate acyltransferase epsilon (AGPAT5)
4. PA(i-12:0/i-13:0) + Cytidine triphosphate => Pyrophosphate + CDP-DG(i-12:0/i-13:0); enzyme: Phosphatidate cytidylyltransferase 2 (CDS2); EC 2.7.7.41
5. CDP-DG(i-12:0/i-13:0) + Glycerol 3-phosphate => Cytidine monophosphate + PGP(i-12:0/i-13:0); enzyme: CDP-diacylglycerol--glycerol-3-phosphate 3-phosphatidyltransferase, mitochondrial (PGS1); EC 2.7.8.5
6. Water + PGP(i-12:0/i-13:0) => PG(i-12:0/i-13:0) + Phosphate; enzyme: Phosphatidylglycerophosphatase and protein-tyrosine phosphatase 1 (PTPMT1)
7. PG(i-12:0/i-13:0) + CDP-DG(i-16:0/i-17:0) => CL(i-12:0/i-13:0/i-16:0/i-17:0) + Cytidine monophosphate; enzyme: Cardiolipin synthase (CRLS1)

Linked pathways
Glycolysis via Dihydroxyacetone phosphate

Proteins
Phosphatidate cytidylyltransferase 2 (CDS2, O95674); Cardiolipin synthase (CRLS1, Q9UJA2); CDP-diacylglycerol--glycerol-3-phosphate 3-phosphatidyltransferase, mitochondrial (PGS1, Q32NB8); Glycerol-3-phosphate acyltransferase 1, mitochondrial (GPAM, Q9HCL2); Glycerol-3-phosphate dehydrogenase [NAD(+)], cytoplasmic (GPD1, P21695); Phosphatidylglycerophosphatase and protein-tyrosine phosphatase 1 (PTPMT1, Q8WUK0); 1-acyl-sn-glycerol-3-phosphate acyltransferase epsilon (AGPAT5, Q9NUQ2)

Metabolites
CDP-DG(i-12:0/i-13:0); CDP-DG(i-16:0/i-17:0); CL(i-12:0/i-13:0/i-16:0/i-17:0); Coenzyme A; Cytidine monophosphate; Cytidine triphosphate; Dihydroxyacetone phosphate; Glycerol 3-phosphate; Hydrogen Ion; Isododecanoyl-CoA; Isotridecanoyl-CoA; LPA(i-12:0/0:0); NAD; NADH; PA(i-12:0/i-13:0); PG(i-12:0/i-13:0); PGP(i-12:0/i-13:0); Phosphate; Pyrophosphate; Water

References
PMID 16678169, PMID 21173190, PMID 22409430, PMID 18238778, PMID 16460752, PMID 24549054, PMID 7772607, PMID 14702039, PMID 17974005